One subsystem of AGORA2 Aeromonas veronii AER397, a genome-scale metabolic model of Aeromonas veronii AER397, version 2.01: 15 reactions and 38 genes.

1. ADP:alpha-D-aldose-1-phosphate adenylyltransferase
   ADP + beta-L-Aldose 1-phosphate <=> ADP-aldose + phosphate  (cytosol)
   Genes: FOB40_RS11825 or WP_005354710.1 or WP_041202758.1

2. Alcohol Dehydrogenase (Methanol), EC 1.1.1.244
   methanol + NAD+ <=> formaldehyde + H+ + NADH  (cytosol)
   Genes: WP_005351128.1

3. Amide hydrolase
   Amide + H2O <=> R total + Ammonium  (cytosol)
   Genes: HMPREF1169_RS05040 or WP_005355047.1 or HMPREF1169_RS16595

4. cyclic 2,3-diphosphoglycerate synthase
   2,3-bisphosphonato-D-glycerate(5-) + ATP + H+ <=> ADP + Cyclic 2,3-bisphospho-D-glycerate + phosphate  (cytosol)
   Genes: ispF or HMPREF1169_RS14960

5. D-Glyceraldehyde 3-phosphate phosphatase
   L-arginine + Glyceraldehyde 3-phosphate <=> H+ + L-N2-(2-Carboxyethyl)arginine + phosphate  (cytosol)
   Genes: HMPREF1169_RS17100 or murA

6. Carboxylic Acid Dissociation, EC 4.2.1.1
   CO2 + H2O <=> H+ + Bicarbonate  (cytosol)
   Genes: (HMPREF1169_RS14505 or WP_005354260.1 or HMPREF1169_RS00185 or WP_005339998.1) or FOB40_RS10395

7. Peptidylproline Cis-Trans-Isomerase, EC 5.2.1.8
   Peptidylproline-(Omega=0) <=> Peptidylproline-(Omega=180)  (cytosol)
   Genes: WP_041980608.1 or FOB40_RS20675 or WP_005351338.1

8. Methylated-DNA-[Protein]-Cysteine S-Methyltransferase, EC 2.1.1.63
   Protein-L-Cysteine + Dna-Containing-6-O-Methylguanine <=> Protein-S-Methyl-L-Cysteine + Dna-Containing-Guanine  (cytosol)
   Genes: WP_005351307.1 or HMPREF1169_RS07280

9. alcohol:NAD+ oxidoreductase
   2-Hydroxymethylnaphthalene + NAD+ <=> 2-Naphthaldehyde + H+ + NADH  (cytosol)
   Genes: WP_005350423.1 or WP_005352785.1 or HMPREF1169_RS11690 or WP_005353207.1 or HMPREF1169_RS11530 or HMPREF1169_RS04955 or WP_005353194.1 or WP_005350286.1

10. alcohol:NAD+ oxidoreductase
   1-Hydroxymethylnaphthalene + NAD+ <=> 1-Naphthaldehyde + H+ + NADH  (cytosol)
   Genes: WP_005352785.1 or WP_005350423.1 or WP_005353207.1 or HMPREF1169_RS11690 or WP_005350286.1 or WP_005353194.1 or HMPREF1169_RS04955 or HMPREF1169_RS11530

11. NAD+:peptide-diphthamide N-(ADP-D-ribosyl)transferase
   NAD+ + Peptide diphthamide <=> H+ + Nicotinamide + Peptide N-(ADP-D-ribosyl)diphthamide  (cytosol)
   Genes: HMPREF1169_RS01395 or WP_005348960.1

12. primary_alcohol:NAD+ oxidoreductase
   Primary alcohol + NAD+ <=> Aldehyde + H+ + NADH  (cytosol)
   Genes: HMPREF1169_RS11690 or WP_005353207.1 or WP_005353194.1 or WP_005350286.1 or HMPREF1169_RS11530 or HMPREF1169_RS04955 or WP_005350423.1 or WP_005352785.1

13. [Acetyl-CoA carboxylase] phosphate phosphohydrolase
   [Acetyl-CoA carboxylase] phosphate + H2O <=> [Acetyl-CoA carboxylase] + H+ + phosphate  (cytosol)
   Genes: WP_005354972.1

14. Peroxidase (Multiple Substrates), EC 1.11.1.21, 1.11.1.6, 1.11.1.7
   Hydrogen peroxide + methanol => formaldehyde + 2 H2O  (cytosol)
   Genes: (WP_005355226.1 or HMPREF1169_RS17350 or HMPREF1169_RS17300) or (WP_013724154.1 or WP_005348893.1 or HMPREF1169_RS17350 or FOB40_RS07115)

15. Secondary_alcohol:NAD+ oxidoreductase
   Secondary alcohol + NAD+ <=> H+ + Ketone + NADH  (cytosol)
   Genes: WP_005353194.1 or WP_005350286.1 or HMPREF1169_RS11530 or HMPREF1169_RS04955 or HMPREF1169_RS11690 or WP_005353207.1 or WP_005350423.1 or WP_005352785.1

Genes: FOB40_RS11825, WP_005354710.1, WP_041202758.1, WP_005351128.1, HMPREF1169_RS05040, WP_005355047.1, HMPREF1169_RS16595, ispF, HMPREF1169_RS14960, HMPREF1169_RS17100, murA, HMPREF1169_RS14505, WP_005354260.1, HMPREF1169_RS00185, WP_005339998.1, FOB40_RS10395, WP_041980608.1, FOB40_RS20675, WP_005351338.1, WP_005351307.1, HMPREF1169_RS07280, WP_005350423.1, WP_005352785.1, HMPREF1169_RS11690, WP_005353207.1, HMPREF1169_RS11530, HMPREF1169_RS04955, WP_005353194.1, WP_005350286.1, HMPREF1169_RS01395, WP_005348960.1, WP_005354972.1, WP_005355226.1, HMPREF1169_RS17350, HMPREF1169_RS17300, WP_013724154.1, WP_005348893.1, FOB40_RS07115

Subsystem: Miscellaneous